262727.7 (emmamglass/PATHGENN): Glycolysis / Gluconeogenesis
Organism: Haemophilus influenzae R2846
27 reactions and 28 genes.
The model file names no subsystems; reactions are grouped by the subsystem or pathway that their identifiers have in BiGG, VMH, KEGG or MetaCyc, so a group may be only a fragment of its pathway.
The model names genes by KEGG entries, such as dsd:GD606_04755. These are probably homologs, not this organism's own genes.

1. 3-PGK, EC 2.7.2.3
   3-Phosphoglycerate + ATP <-> 1,3-Bisphospho-D-glycerate + ADP  (cytosol)
   Genes: dsd:GD606_04755 or hip:CGSHiEE_00365

2. 3-phosphoglyceraldehyde dehydrogenase, EC 1.2.1.12, 1.2.1.59
   NAD + Phosphate + Glyceraldehyde3-phosphate <-> NADH + H+ + 1,3-Bisphospho-D-glycerate  (cytosol)
   Genes: hit:NTHI0001

3. ALCOHOL-DEHYDROG-RXN, EC 1.1.1.1, 1.1.1.71
   Ethanol + NAD <-> NADH + H+ + Acetaldehyde  (cytosol)
   Genes: hie:R2846_0454

4. Acetaldehyde:NADP+ oxidoreductase, EC 1.2.1.3, 1.2.1.4, 1.2.1.5
   H2O + NADP + Acetaldehyde -> NADPH + Acetate + 2 H+  (cytosol)

5. Aldose 1-epimerase, EC 5.1.3.3
   D-Glucose <-> beta-D-Glucose  (cytosol)
   Genes: hie:R2846_1509

6. Glucokinase, EC 2.7.1.1, 2.7.1.2
   ATP + beta-D-Glucose <-> ADP + H+ + beta-D-Glucose 6-phosphate  (cytosol)
   Genes: jas:FJQ89_01375

7. Glucose-6-Phosphate Isomerase, EC 5.1.3.15, 5.3.1.9
   D-glucose-6-phosphate <-> beta-D-Glucose 6-phosphate  (cytosol)
   Genes: hip:CGSHiEE_05025 or hie:R2846_1052

8. Glucose-6-Phosphate Isomerase, EC 5.3.1.9
   beta-D-Glucose 6-phosphate <-> D-fructose-6-phosphate  (cytosol)
   Genes: hie:R2846_1052

9. ATP:alpha-D-glucose 6-phosphotransferase, EC 2.7.1.1, 2.7.1.2
   ATP + ALPHA-D-GLUCOSE <-> ADP + H+ + 6-O-phosphonato-alpha-D-glucopyranose  (cytosol)
   Genes: jas:FJQ89_01375

10. Protein-N(pai)-phosphohistidine:sugar N(pai)-phosphotransferase, EC 2.7.1.69
   Protein N-pros-phosphohistidine + ALPHA-D-GLUCOSE <-> Protein histidine + 6-O-phosphonato-alpha-D-glucopyranose  (cytosol)
   Genes: hiq:CGSHiGG_02305

11. Protein-N(pai)-phosphohistidine:sugar N(pai)-phosphotransferase, EC 2.7.1.69
   Salicin + Protein N-pros-phosphohistidine <-> Salicin-6P + Protein histidine  (cytosol)
   Genes: hiq:CGSHiGG_02305

12. Protein-N(pai)-phosphohistidine:sugar N(pai)-phosphotransferase, EC 2.7.1.69
   Ursin + Protein N-pros-phosphohistidine <-> Arbutin-6P + Protein histidine  (cytosol)
   Genes: hiq:CGSHiGG_02305

13. RXN-6182, EC 5.3.1.9
   6-O-phosphonato-alpha-D-glucopyranose <-> 6-O-phosphonato-beta-D-fructofuranose  (cytosol)
   Genes: hie:R2846_1052

14. D-fructose 1,6-diphosphatase, EC 3.1.3.11
   1,6-di-O-phosphonato-beta-D-fructofuranose + H2O <-> Phosphate + 6-O-phosphonato-beta-D-fructofuranose  (cytosol)
   Genes: hie:R2846_1667 or hie:R2846_1125

15. 6-phosphofructokinase, EC 2.7.1.11
   ATP + 6-O-phosphonato-beta-D-fructofuranose <-> ADP + H+ + 1,6-di-O-phosphonato-beta-D-fructofuranose  (cytosol)
   Genes: hie:R2846_1329

16. 1,6-Diphosphofructose aldolase, EC 4.1.2.13
   1,6-di-O-phosphonato-beta-D-fructofuranose <-> Glycerone-phosphate + Glyceraldehyde3-phosphate  (cytosol)
   Genes: hip:CGSHiEE_00370

17. Triosephosphate Isomerase, EC 5.3.1.1
   Glyceraldehyde3-phosphate <-> Glycerone-phosphate  (cytosol)
   Genes: hip:CGSHiEE_08705

18. Enzyme N6-(Dihydrolipoyl)Lysine:Nad+ Oxidoreductase; Dihydrolipoyl Dehydrogenase, EC 1.8.1.4
   NAD + Dihydrolipoamide-E <-> NADH + H+ + Enzyme N6-(lipoyl)lysine  (cytosol)
   Genes: hie:R2846_0758 or spho:C3E99_02635

19. Phosphoglucomutase, EC 5.4.2.2, 5.4.2.5
   Glucose-1-phosphate <-> D-glucose-6-phosphate  (cytosol)
   Genes: salx:SALLE_v1c03860

20. ATP:oxaloacetate carboxy-lyase (transphosphorylating), EC 4.1.1.49
   ATP + Oxaloacetate <-> ADP + CO2 + Phosphoenolpyruvate  (cytosol)
   Genes: hie:R2846_1518

21. 14-3-2-protein, EC 4.2.1.11
   2-Phospho-D-glycerate <-> Phosphoenolpyruvate + H2O  (cytosol)
   Genes: hie:R2846_1378

22. ATP:pyruvate 2-O-phosphotransferase, EC 2.7.1.40
   ADP + Phosphoenolpyruvate + H+ <-> ATP + Pyruvate  (cytosol)
   Genes: hit:NTHI1479

23. pyruvate dehydrogenase E1 component alpha subunit, EC 1.2.4.1, 2.2.1.6, 4.1.1.1
   Pyruvate + TPP + H+ -> CO2 + 2-Hydroxyethyl-ThPP  (cytosol)
   Genes: hie:R2846_1589 or hin:HI1584 or hie:R2846_0760 or hit:NTHI1468

24. 2-(alpha-Hydroxyethyl)thiamine diphosphate:lipoamide, EC 1.2.4.1
   Lipoamide + 2-Hydroxyethyl-ThPP <-> TPP + S-Acetyldihydrolipoamide  (cytosol)
   Genes: hie:R2846_0760

25. DIHYDLIPACETRANS-RXN, EC 2.3.1.12
   Dihydrolipoamide + Acetyl-CoA <-> CoA + S-Acetyldihydrolipoamide  (cytosol)
   Genes: hie:R2846_0759

26. pyruvate synthase, EC 1.2.7.-, 1.2.7.1
   CoA + Pyruvate + 2 Oxidizedferredoxin <-> CO2 + Acetyl-CoA + H+ + 2 Reducedferredoxin  (cytosol)
   Genes: mpz:Marpi_1565 or carg:RSJ17_19510

27. 2-Phospho-D-glycerate 2,3-phosphomutase, EC 5.4.2.1, 5.4.2.11, 5.4.2.12
   3-Phosphoglycerate <-> 2-Phospho-D-glycerate  (cytosol)
   Genes: hit:NTHI0916

Genes: hip:CGSHiEE_05025, hie:R2846_1052, hie:R2846_1378, hie:R2846_1589, hin:HI1584, hie:R2846_0760, hit:NTHI1468, dsd:GD606_04755, hip:CGSHiEE_00365, hie:R2846_0454, hie:R2846_1667, hie:R2846_1125, hie:R2846_1509, mpz:Marpi_1565, carg:RSJ17_19510, hip:CGSHiEE_08705, jas:FJQ89_01375, hit:NTHI1479, hie:R2846_0759, hit:NTHI0001, hie:R2846_1329, hie:R2846_0758, spho:C3E99_02635, salx:SALLE_v1c03860, hiq:CGSHiGG_02305, hie:R2846_1518, hip:CGSHiEE_00370, hit:NTHI0916